AGORA 1.03 Ruminococcus obeum A2-162: genome-scale metabolic model of Ruminococcus obeum A2-162
AGORA reconstructs the metabolism of human gut microbes semi-automatically (Magnusdottir et al. 2017, PMID 27893703).

The model has 1122 reactions, 1021 metabolites and 761 genes. Metabolites by compartment: cytosol 889, extracellular space 132.

Subsystems (reactions, genes):
- Glycerophospholipid metabolism: 152, 21
- Exchange/demand reaction: 140, 125
- Transport, extracellular: 133, 115
- Fatty acid synthesis: 91, 12
- Nucleotide interconversion: 52, 30
- Vitamin B12 metabolism: 34, 24
- Folate metabolism: 28, 18
- Glycolysis/gluconeogenesis: 27, 33
- Cell wall biosynthesis: 24, 19
- Valine, leucine, and isoleucine metabolism: 22, 18
- Starch and sucrose metabolism: 21, 16
- Pyruvate metabolism: 19, 25
- NAD metabolism: 19, 11
- Peptide metabolism: 18, 3
- Pentose phosphate pathway: 17, 31
- Glycine, serine, alanine, and threonine metabolism: 15, 17
- Pyrimidine synthesis: 15, 18
- Arginine and proline metabolism: 14, 23
- Terpenoid backbone biosynthesis: 13, 9
- Purine catabolism: 12, 10
- Methionine and cysteine metabolism: 12, 16
- Histidine metabolism: 12, 10
- Purine synthesis: 11, 10
- Phenylalanine metabolism: 11, 14
- Tryptophan metabolism: 10, 8
- Aminosugar metabolism: 10, 11
- Alanine and aspartate metabolism: 10, 15
- Vitamin B2 metabolism: 10, 8
- Lysine metabolism: 9, 10
- Thiamine metabolism: 9, 15
- Vitamin B6 metabolism: 8, 5
- Pentose and glucuronate interconversions: 8, 9
- Fatty acid oxidation: 8, 6
- Urea cycle: 8, 8
- CoA synthesis: 8, 6
- Pyrimidine catabolism: 8, 7
- Glyoxylate and dicarboxylate metabolism: 8, 6
- Fructose and mannose metabolism: 7, 9
- Reactions with no subsystem: 6, 16
- Galactose metabolism: 6, 8
- Plant polysaccharide degradation: 6, 3
- Heme synthesis: 5, 5
- Citric acid cycle: 5, 7
- Glutamate metabolism: 5, 9
- Propanoate metabolism: 4, 4
- Nucleotide salvage pathway: 4, 3
- Bile acid metabolism: 4, 2
- Unassigned: 4, 4
- Butanoate metabolism: 3, 4
- Sulfur metabolism: 3, 6
- Biotin metabolism: 3, 5
- Cholesterol metabolism: 3, 2
- Tyrosine metabolism: 3, 2
- Methane metabolism: 2, 3
- beta-Alanine metabolism: 2, 1
- Nitrogen metabolism: 2, 1
- Nucleotide sugar metabolism: 2, 3
- Lipopolysaccharide biosynthesis: 2, 3
- tRNA Charging: 2, 2
- Tropane, piperidine and pyridine alkaloid biosynthesis: 1, 0
- Glutathione metabolism: 1, 3
- Benzoate degradation: 1, 1
- Tetrahydrobiopterin metabolism: 1, 2
- Miscellaneous: 1, 0
- Biosynthesis of siderophore group nonribosomal peptides: 1, 1
- Inositol phosphate metabolism: 1, 1
- Squalene and cholesterol synthesis: 1, 1
- Oxidative phosphorylation: 1, 1
- Others: 1, 0
- Selenoamino acid metabolism: 1, 1
- Naphthalene degradation: 1, 3
- ROS detoxification: 1, 2

Biomass reaction biomass525: 0.0078094 acyl carrier protein + 0.092476 Peptidoglycan polymer (n subunits) + 0.50006 L-alanine + 0.0078094 S-Adenosyl-L-methionine + 0.28827 L-argininium(1+) + 0.23468 L-asparagine + 0.23468 L-aspartate(1-) + 40.1701 ATP + 0.0078094 calcium(2+) + 0.0078094 Chloride + 0.0078094 Coenzyme A + 0.0078094 Co2+ + 0.12988 CTP + 0.0078094 Cu2+ + 0.08898 L-cysteine + 0.011747 dATP + 0.011747 dCTP + 0.011747 dGTP + DNA replication + 0.011747 dTTP + 0.0078094 Flavin adenine dinucleotide oxidized + 0.0078094 Fe2+ + 0.0078094 Fe3+ + 0.25601 L-glutamine + 0.25601 L-glutamate(1-) + 0.5958 Glycine + 0.2091 GTP + 34.7965 Water + 0.092623 L-histidine + 0.28255 L-isoleucine + 0.0078094 potassium + 0.43866 L-leucine + 0.33355 L-lysinium(1+) + 0.14934 L-methionine + 0.0078094 magnesium + 0.0078094 Mn2+ + 0.0078094 Nicotinamide adenine dinucleotide + 0.0078094 Nicotinamide adenine dinucleotide phosphate + 0.18056 L-phenylalanine + 0.21543 L-proline + Protein biosynthesis + 0.0078094 Pyridoxal 5-phosphate + 0.0078094 Riboflavin + RNA transcription + 0.2097 L-serine + 0.0078094 sulfate + 0.24665 L-threonine + 0.055157 L-tryptophan + 0.13425 L-tyrosine + 0.092476 Undecaprenyl diphosphate + 0.14027 UTP + 0.4116 L-valine + 0.0078094 Zinc => 0.092476 Peptidoglycan polymer (n-1 subunits) + 40 ADP + 0.0078094 apoprotein + Produced biomass + 40 proton + 39.9922 hydrogenphosphate + 0.6024 Diphosphate